One subsystem of SRR9220717.asm1 (Gibbons-Lab/2021_microbiome_course_data), a genome-scale metabolic model of an organism or community that the file does not name: 5 reactions and 4 genes.
The model file names no subsystems; reactions are grouped by the subsystem or pathway that their identifiers have in BiGG, VMH, KEGG or MetaCyc, so a group may be only a fragment of its pathway.

reaction | equation | compartment | EC | gene rule | PMID
Acetyl-CoA synthase (propionate) | ATP + CoA + Propionate (n-C3:0) => AMP + Propanoyl-CoA + Diphosphate | cytosol | 6.2.1.17 | k141_118_64 or k141_190_152 or k141_193_65 | -
PACPT_1 | CoA + Propionyladenylate <=> AMP + Propanoyl-CoA | cytosol | - | k141_118_64 | -
Propionyl-CoA carboxylase | ATP + Bicarbonate + Propanoyl-CoA => ADP + H+ + (S)-Methylmalonyl-CoA + Phosphate | cytosol | 6.4.1.3 | k141_136_67 | -
APAT_1 | ATP + Propionate (n-C3:0) <=> Propionyladenylate + Diphosphate | cytosol | - | k141_118_64 | -
(S)-Methylmalonate semialdehyde:NAD+ oxidoreductase (CoA-propanoylating) | CoA + (S)-Methylmalonate semialdehyde + NAD+ => CO2 + NADH + Propanoyl-CoA | cytosol | 1.2.1.27 | - | -

Subsystem: Propanoate metabolism